A KEGG organism pathway
Organism: Desulforapulum autotrophicum (Prokaryotes > Bacteria > Thermodesulfobacteriota > Desulforapulum)
Genes are placed on KEGG's reference pathway by orthology. The organism may not use every step.

Reaction sequence 1:
(1) IMP => Xanthosine 5'-phosphate. IMP + NAD+ + H2O <=> Xanthosine 5'-phosphate + NADH + H+ (R01130, EC 1.1.1.205). Catalysed by IMP dehydrogenase: guaB (HRM2_24800).
(2) Xanthosine 5'-phosphate => GMP. ATP + Xanthosine 5'-phosphate + Ammonia <=> AMP + Diphosphate + GMP (R01230, EC 6.3.5.2). Catalysed by GMP synthase (glutamine-hydrolysing): guaA1 (HRM2_18870). Alternatively: ATP + Xanthosine 5'-phosphate + L-Glutamine + H2O <=> AMP + Diphosphate + GMP + L-Glutamate (R01231, EC 6.3.5.2). Catalysed by GMP synthase (glutamine-hydrolysing): guaA1.
(3) GMP <=> GDP. ATP + GMP <=> ADP + GDP (R00332, EC 2.7.4.8). Catalysed by guanylate kinase: gmk (HRM2_18460).
(4) GDP <=> GTP. ATP + GDP <=> ADP + GTP (R00330, EC 2.7.4.6). Catalysed by nucleoside-diphosphate kinase: ndk (HRM2_18000).

Reaction sequence 2:
(1) UMP <=> UDP. ATP + UMP <=> ADP + UDP (R00158, EC 2.7.4.22). Catalysed by uridylate kinase: pyrH (HRM2_17120).
(2) UDP <=> UTP. ATP + UDP <=> ADP + UTP (R00156, EC 2.7.4.6). Catalysed by nucleoside-diphosphate kinase: ndk.
(3) UTP => CTP. ATP + UTP + Ammonia <=> ADP + Orthophosphate + CTP (R00571, EC 6.3.4.2). Catalysed by CTP synthase: pyrG (HRM2_26840). Alternatively: ATP + UTP + L-Glutamine + H2O <=> ADP + Orthophosphate + CTP + L-Glutamate (R00573, EC 6.3.4.2). Catalysed by CTP synthase: pyrG.
(4) CTP <=> CDP. ATP + CDP <=> ADP + CTP (R00570, EC 2.7.4.6). Catalysed by nucleoside-diphosphate kinase: ndk.

Reaction sequence 3:
(1) IMP => N6-(1,2-Dicarboxyethyl)-AMP. GTP + IMP + L-Aspartate <=> GDP + Orthophosphate + N6-(1,2-Dicarboxyethyl)-AMP (R01135, EC 6.3.4.4). Catalysed by adenylosuccinate synthase: purA (HRM2_17430).
(2) N6-(1,2-Dicarboxyethyl)-AMP => AMP. N6-(1,2-Dicarboxyethyl)-AMP <=> Fumarate + AMP (R01083, EC 4.3.2.2). Catalysed by adenylosuccinate lyase: purB (HRM2_27090).
(3) AMP <=> ADP. ATP + AMP <=> 2 ADP (R00127, EC 2.7.4.3). Catalysed by adenylate kinase: adk (HRM2_17050).
(4) ADP <=> ATP. ATP + NDP <=> ADP + Nucleoside triphosphate (R00331, EC 2.7.4.6). Catalysed by nucleoside-diphosphate kinase: ndk.

Reaction sequence 4:
(1) ADP => dADP. dADP + Thioredoxin disulfide + H2O <=> Thioredoxin + ADP (R02017, EC 1.17.4.1). Catalysed by ribonucleoside-diphosphate reductase alpha chain: nrdA (HRM2_46680).
(2) dADP <=> dATP. ATP + dADP <=> ADP + dATP (R01137, EC 2.7.4.6). Catalysed by nucleoside-diphosphate kinase: ndk.
(3) New starting compound: GDP => dGDP. dGDP + Thioredoxin disulfide + H2O <=> GDP + Thioredoxin (R02019, EC 1.17.4.1). Catalysed by ribonucleoside-diphosphate reductase alpha chain: nrdA.
(4) dGDP <=> dGTP. ATP + dGDP <=> ADP + dGTP (R01857, EC 2.7.4.6). Catalysed by nucleoside-diphosphate kinase: ndk.
(5) New starting compound: CDP => dCDP. dCDP + Thioredoxin disulfide + H2O <=> Thioredoxin + CDP (R02024, EC 1.17.4.1). Catalysed by ribonucleoside-diphosphate reductase alpha chain: nrdA.
(6) dCDP <=> dCTP. ATP + dCDP <=> ADP + dCTP (R02326, EC 2.7.4.6). Catalysed by nucleoside-diphosphate kinase: ndk.
(7) New starting compound: UDP <=> dUDP. dUDP + Thioredoxin disulfide + H2O <=> Thioredoxin + UDP (R02018, EC 1.17.4.1). Catalysed by ribonucleoside-diphosphate reductase alpha chain: nrdA.
(8) dUDP <=> dUTP. ATP + dUDP <=> ADP + dUTP (R02331, EC 2.7.4.6). Catalysed by nucleoside-diphosphate kinase: ndk.

Reaction sequence 5 (genes listed for only part of it):
(1) UDP <=> dUDP. Reaction R02018 (nrdA), as in step 7 of reaction sequence 4.
(2) dUDP <=> dUTP. Reaction R02331 (ndk), as in step 8 of reaction sequence 4.
(3) dUTP => dUMP. Reaction R02100. No gene is listed for this step.
(4) dUMP => dTMP. 5,10-Methylenetetrahydrofolate + dUMP + NADPH + H+ <=> Tetrahydrofolate + dTMP + NADP+ (R06613, EC 2.1.1.148). Catalysed by thymidylate synthase (FAD): thyX (HRM2_18050).
(5) dTMP => dTDP. ATP + dTMP <=> ADP + dTDP (R02094, EC 2.7.4.9). Catalysed by dTMP kinase: tmk (HRM2_26750).
(6) dTDP <=> dTTP. ATP + dTDP <=> ADP + dTTP (R02093, EC 2.7.4.6). Catalysed by nucleoside-diphosphate kinase: ndk.

Reaction sequence 6 (genes listed for only part of it):
(1) AMP => IMP. Reaction R00181. No gene is listed for this step.
(2) IMP => Inosine. IMP + H2O <=> Inosine + Orthophosphate (R01126, EC 3.1.3.5). Catalysed by 5'-nucleotidase: nagD (HRM2_09570); 5'-nucleotidase / UDP-sugar diphosphatase: ushA (HRM2_09650).
(3) From the substrate of step 1: AMP => Adenosine. AMP + H2O <=> Adenosine + Orthophosphate (R00183, EC 3.1.3.5). Catalysed by 5'-nucleotidase: nagD; 5'-nucleotidase / UDP-sugar diphosphatase: ushA.
(4) Adenosine => Inosine. Adenosine + H2O <=> Inosine + Ammonia (R01560, EC 3.5.4.4). Catalysed by purine-nucleoside/S-methyl-5'-thioadenosine phosphorylase / adenosine deaminase: HRM2_17860.
(5) Inosine <=> Hypoxanthine. Inosine + Orthophosphate <=> Hypoxanthine + alpha-D-Ribose 1-phosphate (R01863, EC 2.4.2.1). Catalysed by purine-nucleoside/S-methyl-5'-thioadenosine phosphorylase / adenosine deaminase: HRM2_17860.
(6) Hypoxanthine => Xanthine. Hypoxanthine + NAD+ + H2O <=> Xanthine + NADH + H+ (R01768, EC 1.17.1.4). Catalysed by xanthine dehydrogenase FAD-binding subunit: HRM2_37990.
(7) Xanthine => Urate. Xanthine + NAD+ + H2O <=> Urate + NADH + H+ (R02103, EC 1.17.1.4). Catalysed by xanthine dehydrogenase FAD-binding subunit: HRM2_37990.

Reaction sequence 7:
(1) GMP => Guanosine. GMP + H2O <=> Guanosine + Orthophosphate (R01227, EC 3.1.3.5). Catalysed by 5'-nucleotidase: nagD; 5'-nucleotidase / UDP-sugar diphosphatase: ushA.
(2) Guanosine <=> Guanine. Guanosine + Orthophosphate <=> Guanine + alpha-D-Ribose 1-phosphate (R02147, EC 2.4.2.1). Catalysed by purine-nucleoside/S-methyl-5'-thioadenosine phosphorylase / adenosine deaminase: HRM2_17860.
(3) Guanine => Xanthine. Guanine + H2O <=> Xanthine + Ammonia (R01676, EC 3.5.4.3). Catalysed by guanine deaminase: guaD (HRM2_28460).
(4) Xanthine => Urate. Reaction R02103 (HRM2_37990), as in step 7 of reaction sequence 6.

Further reactions:
- Adenine <=> AMP. AMP + Diphosphate <=> Adenine + 5-Phospho-alpha-D-ribose 1-diphosphate (R00190, EC 2.4.2.7). Catalysed by adenine phosphoribosyltransferase: apt1 (HRM2_05200).
- Adenine => Hypoxanthine. Adenine + H2O <=> Hypoxanthine + Ammonia (R01244, EC 3.5.4.2). Catalysed by adenine deaminase: adeC (HRM2_24620).
- Hypoxanthine => IMP. IMP + Diphosphate <=> Hypoxanthine + 5-Phospho-alpha-D-ribose 1-diphosphate (R01132, EC 2.4.2.8). Catalysed by hypoxanthine phosphoribosyltransferase: hpt (HRM2_32180).
- dGTP => Deoxyguanosine. dGTP + H2O <=> Deoxyguanosine + Triphosphate (R01856, EC 3.1.5.1). Catalysed by dGTPase: HRM2_04560, HRM2_24000.
- dGMP => Deoxyguanosine. dGMP + H2O <=> Deoxyguanosine + Orthophosphate (R01968, EC 3.1.3.5). Catalysed by 5'-nucleotidase: nagD; 5'-nucleotidase / UDP-sugar diphosphatase: ushA.
- Guanine => GMP. GMP + Diphosphate <=> Guanine + 5-Phospho-alpha-D-ribose 1-diphosphate (R01229, EC 2.4.2.22, 2.4.2.8). Catalysed by hypoxanthine phosphoribosyltransferase: hpt; xanthine phosphoribosyltransferase: xpt (HRM2_02560).
- dGMP <=> dGDP. ATP + dGMP <=> ADP + dGDP (R02090, EC 2.7.4.8). Catalysed by guanylate kinase: gmk.
- Cytosine => Uracil. Cytosine + H2O <=> Uracil + Ammonia (R00974, EC 3.5.4.1). Catalysed by cytosine/creatinine deaminase: codA (HRM2_46240).
- Uracil => UMP. UMP + Diphosphate <=> Uracil + 5-Phospho-alpha-D-ribose 1-diphosphate (R00966, EC 2.4.2.9). Catalysed by uracil phosphoribosyltransferase: upp (HRM2_05330); pyrimidine operon attenuation protein / uracil phosphoribosyltransferase: pyrR (HRM2_09210).
- UMP => Uridine. UMP + H2O <=> Uridine + Orthophosphate (R00963, EC 3.1.3.5). Catalysed by 5'-nucleotidase: nagD; 5'-nucleotidase / UDP-sugar diphosphatase: ushA.
- CMP => Cytidine. CMP + H2O <=> Cytidine + Orthophosphate (R00511, EC 3.1.3.5). Catalysed by 5'-nucleotidase: nagD; 5'-nucleotidase / UDP-sugar diphosphatase: ushA.
- CMP <=> CDP. ATP + CMP <=> ADP + CDP (R00512, EC 2.7.4.25). Catalysed by CMP/dCMP kinase: cmk1 (HRM2_24760).
- dCMP => dUMP. dCMP + H2O <=> dUMP + Ammonia (R01663, EC 3.5.4.12). Catalysed by dCMP deaminase: HRM2_31290.
- dUMP => dUDP. ATP + dUMP <=> ADP + dUDP (R02098, EC 2.7.4.9). Catalysed by dTMP kinase: tmk.
- dUMP => Deoxyuridine. dUMP + H2O <=> Deoxyuridine + Orthophosphate (R02102, EC 3.1.3.5). Catalysed by 5'-nucleotidase: nagD; 5'-nucleotidase / UDP-sugar diphosphatase: ushA.
- dCMP => Deoxycytidine. dCMP + H2O <=> Deoxycytidine + Orthophosphate (R01664, EC 3.1.3.5). Catalysed by 5'-nucleotidase: nagD; 5'-nucleotidase / UDP-sugar diphosphatase: ushA.
- dCMP <=> dCDP. ATP + dCMP <=> ADP + dCDP (R01665, EC 2.7.4.25). Catalysed by CMP/dCMP kinase: cmk1.
- dTMP => Thymidine. dTMP + H2O <=> Thymidine + Orthophosphate (R01569, EC 3.1.3.5). Catalysed by 5'-nucleotidase: nagD; 5'-nucleotidase / UDP-sugar diphosphatase: ushA.
- dTTP => dTMP. dTTP + H2O <=> dTMP + Diphosphate (R11323, EC 3.6.1.9, 3.6.1.-). Catalysed by nucleoside triphosphate diphosphatase: HRM2_35750; nucleoside triphosphate pyrophosphatase: maf (HRM2_23140).
- Adenosine <=> Adenine. Adenosine + Orthophosphate <=> Adenine + alpha-D-Ribose 1-phosphate (R01561, EC 2.4.2.1). Catalysed by purine-nucleoside/S-methyl-5'-thioadenosine phosphorylase / adenosine deaminase: HRM2_17860.
- Xanthine => Xanthosine 5'-phosphate. Xanthosine 5'-phosphate + Diphosphate <=> Xanthine + 5-Phospho-alpha-D-ribose 1-diphosphate (R02142, EC 2.4.2.22, 2.4.2.8). Catalysed by hypoxanthine phosphoribosyltransferase: hpt; xanthine phosphoribosyltransferase: xpt.
- Xanthosine 5'-phosphate => Xanthosine. Xanthosine 5'-phosphate + H2O <=> Xanthosine + Orthophosphate (R02719, EC 3.1.3.5). Catalysed by 5'-nucleotidase: nagD; 5'-nucleotidase / UDP-sugar diphosphatase: ushA.
- ATP => AMP. ATP + H2O <=> AMP + Diphosphate (R00087, EC 3.6.1.9). Catalysed by nucleoside triphosphate diphosphatase: HRM2_35750.
- ATP => dATP. ATP + Formate <=> dATP + CO2 + H2O (R11634, EC 1.1.98.6). Catalysed by ribonucleoside-triphosphate reductase (formate): nrdD (HRM2_04850).
- GTP => GMP. GTP + H2O <=> GMP + Diphosphate (R00426, EC 3.6.1.9). Catalysed by nucleoside triphosphate diphosphatase: HRM2_35750.
- GTP => dGTP. GTP + Formate <=> dGTP + CO2 + H2O (R11633, EC 1.1.98.6). Catalysed by ribonucleoside-triphosphate reductase (formate): nrdD.
- UTP => UMP. UTP + H2O <=> UMP + Diphosphate (R00662, EC 3.6.1.9, 3.6.1.-). Catalysed by nucleoside triphosphate diphosphatase: HRM2_35750; nucleoside triphosphate pyrophosphatase: maf.
- UTP => dUTP. UTP + Formate <=> dUTP + CO2 + H2O (R11635, EC 1.1.98.6). Catalysed by ribonucleoside-triphosphate reductase (formate): nrdD.
- CTP => CMP. CTP + H2O <=> CMP + Diphosphate (R00515, EC 3.6.1.9, 3.6.1.-). Catalysed by nucleoside triphosphate diphosphatase: HRM2_35750; nucleoside triphosphate pyrophosphatase: maf.
- CTP => dCTP. CTP + Formate <=> dCTP + CO2 + H2O (R11636, EC 1.1.98.6). Catalysed by ribonucleoside-triphosphate reductase (formate): nrdD.
- XTP => Xanthosine 5'-phosphate. XTP + H2O <=> Xanthosine 5'-phosphate + Diphosphate (R02720, EC 3.6.1.66). Catalysed by XTP/dITP diphosphohydrolase: ham (HRM2_37490).
- dIDP <=> dITP. ATP + dIDP <=> ADP + dITP (R03530, EC 2.7.4.6). Catalysed by nucleoside-diphosphate kinase: ndk.
- dITP => 2'-Deoxyinosine 5'-phosphate. dITP + H2O <=> 2'-Deoxyinosine 5'-phosphate + Diphosphate (R03531, EC 3.6.1.66). Catalysed by XTP/dITP diphosphohydrolase: ham.
- 2'-Deoxyinosine 5'-phosphate => Deoxyinosine. 2'-Deoxyinosine 5'-phosphate + H2O <=> Deoxyinosine + Orthophosphate (R12958, EC 3.1.3.5). Catalysed by 5'-nucleotidase: nagD; 5'-nucleotidase / UDP-sugar diphosphatase: ushA.
- IDP <=> ITP. ATP + IDP <=> ADP + ITP (R00722, EC 2.7.4.6). Catalysed by nucleoside-diphosphate kinase: ndk.
- dAMP <=> dADP. ATP + dAMP <=> ADP + dADP (R01547, EC 2.7.4.3). Catalysed by adenylate kinase: adk.
- dAMP => Deoxyadenosine. dAMP + H2O <=> Deoxyadenosine + Orthophosphate (R02088, EC 3.1.3.5). Catalysed by 5'-nucleotidase: nagD; 5'-nucleotidase / UDP-sugar diphosphatase: ushA.

Name of this pathway: Nucleotide metabolism - Desulforapulum autotrophicum
KEGG pathway dat01232
Class: Pathway map

Modules complete in this genome:
- Adenine ribonucleotide biosynthesis, IMP => ADP,ATP (M00049)
- Guanine ribonucleotide biosynthesis, IMP => GDP,GTP (M00050)
- Pyrimidine ribonucleotide biosynthesis, UMP => UDP/UTP,CDP/CTP (M00052)
